ATP biosynthesis in an organism or community that the file does not name
Subsystem of filtered-Reactions.tbl (DriesClose/Validation-PaRMMoSaHN), a genome-scale metabolic model of an organism or community that the file does not name. It holds 3 reactions and 14 genes.

- H2O + ATP → Phosphate + H+ + ADP in the cytosol. ATP phosphohydrolase (protein-secreting) (EC 7.1.2.2, 3.6.3.14), encoded by (BCPNCO_14665 and BCPNCO_14675) or BCPNCO_03545 or BCPNCO_08085 or BCPNCO_08355 or BCPNCO_08820 or BCPNCO_11130 or BCPNCO_11895 or BCPNCO_12245 or BCPNCO_14115 or BCPNCO_14120 or BCPNCO_16770 or BCPNCO_17450 or BCPNCO_19485. KEGG R00086; MetaNetX MNXR96131.
- Phosphate [cytosol] + ADP [cytosol] + 4 H+ [extracellular space] → H2O [cytosol] + 3 H+ [cytosol] + ATP [cytosol]. F(1)-ATPase (EC 7.1.2.2, 3.6.3.14), encoded by BCPNCO_14665 and BCPNCO_14675. MetaNetX MNXR96136.
- H2O [cytosol] + 2 H+ [cytosol] + ATP [cytosol] → Phosphate [cytosol] + ADP [cytosol] + 3 H+ [extracellular space]. ATP synthase (three protons for one ATP) (EC 7.1.2.2, 3.6.3.14), encoded by BCPNCO_14665 and BCPNCO_14675.

Genes: BCPNCO_14665, BCPNCO_14675, BCPNCO_03545, BCPNCO_08085, BCPNCO_08355, BCPNCO_08820, BCPNCO_11130, BCPNCO_11895, BCPNCO_12245, BCPNCO_14115, BCPNCO_14120, BCPNCO_16770, BCPNCO_17450, BCPNCO_19485